One subsystem of AGORA 1.03 Mycobacterium fortuitum subsp. fortuitum DSM 46621, a genome-scale metabolic model of Mycobacterium fortuitum subsp. fortuitum DSM 46621: 13 reactions and 28 genes.

- 5-hydroxy-L-tryptophan + H+ -> CO2 + serotonin(1+) in the cytosol. 5-Hydroxy-L-Tryptophan Decarboxy-Lyase (EC 4.1.1.28), encoded by g.25575.CDS.1205 or g.25575.CDS.1220.
- 5-hydroxykynurenine + H+ -> 5-Hydroxykynurenamine + CO2 in the cytosol. 5-Hydroxykynurenamine Decarboxy-Lyase (EC 4.1.1.28), encoded by g.25575.CDS.1220 or g.25575.CDS.1205.
- 2 Acetyl-CoA <-> Acetoacetyl-CoA + CoA in the cytosol. Acetyl Coenzyme A C-Acetyltransferase (EC 2.3.1.9), encoded by g.25575.CDS.5733 or (g.25575.CDS.1497 or g.25575.CDS.5079 or g.25575.CDS.812 or g.25575.CDS.5715 or g.25575.CDS.429 or g.25575.CDS.532 or g.25575.CDS.996 or g.25575.CDS.5165 or g.25575.CDS.4250 or g.25575.CDS.3553 or g.25575.CDS.1186 or g.25575.CDS.4621 or g.25575.CDS.1973 or g.25575.CDS.611 or g.25575.CDS.2294) or (g.25575.CDS.812 or g.25575.CDS.5079 or g.25575.CDS.1497 or g.25575.CDS.4753 or g.25575.CDS.264 or g.25575.CDS.1973 or g.25575.CDS.4621 or g.25575.CDS.1186 or g.25575.CDS.3553 or g.25575.CDS.4250 or g.25575.CDS.996 or g.25575.CDS.5165).
- chorismate + L-glutamine -> anthranilate + L-glutamate(1-) + H+ + pyruvate in the cytosol. anthranilate synthase (EC 4.1.3.27), encoded by 1214102.3.peg.3316 or 1214102.3.peg.5785.
- anthranilate + 5-Phospho-alpha-D-ribose 1-diphosphate -> Diphosphate + N-(5-Phospho-D-ribosyl)anthranilate in the cytosol. anthranilate phosphoribosyltransferase (EC 2.4.2.18), no gene assigned.
- N-(5-Phospho-D-ribosyl)anthranilate <-> 1-(2-Carboxyphenylamino)-1-deoxy-D-ribulose 5-phosphate in the cytosol. phosphoribosylanthranilate isomerase (EC 5.3.1.24), encoded by 1214102.3.peg.4963.
- 1-(2-Carboxyphenylamino)-1-deoxy-D-ribulose 5-phosphate + H+ -> C-(3-Indolyl)-glycerol 3-phosphate + CO2 + H2O in the cytosol. indole-3-glycerol-phosphate synthase (EC 4.1.1.48), encoded by 1214102.3.peg.5787.
- C-(3-Indolyl)-glycerol 3-phosphate + L-serine -> Glyceraldehyde 3-phosphate + H2O + L-tryptophan in the cytosol. tryptophan synthase (indoleglycerol phosphate) (EC 4.2.1.20), encoded by 1214102.3.peg.5788 or 1214102.3.peg.5789.
- H+ + L-tryptophan -> CO2 + tryptaminium in the cytosol. L-Tryptophan Decarboxy-Lyase (EC 4.1.1.28), encoded by g.25575.CDS.1220 or g.25575.CDS.1205.
- 2-Oxoglutarate + L-tryptophan <-> L-glutamate(1-) + Indolepyruvate in the cytosol. tryptophan transaminase (EC 2.6.1.27), encoded by 1214102.3.peg.4960 or 1214102.3.peg.5389.
- C-(3-Indolyl)-glycerol 3-phosphate -> Glyceraldehyde 3-phosphate + Indole in the cytosol. tryptophan synthase (indoleglycerol phosphate) (EC 4.1.2.8, 4.2.1.20), encoded by 1214102.3.peg.5788 or 1214102.3.peg.5789.
- Indole + L-serine -> H2O + L-tryptophan in the cytosol. tryptophan synthase (indole) (EC 4.2.1.122, 4.2.1.20), encoded by 1214102.3.peg.5788 or 1214102.3.peg.5789.
- chorismate + Ammonium -> anthranilate + H2O + H+ + pyruvate in the cytosol. anthranilate synthase 2 (EC 4.1.3.27), encoded by 1214102.3.peg.3316 or 1214102.3.peg.5785.

Subsystem: Tryptophan metabolism